Inositol phosphate metabolism in Alistipes communis
Subsystem of 2585118.3 (emmamglass/ProbioticsAndWomensHealth), a genome-scale metabolic model of Alistipes communis. It holds 6 reactions and 9 genes.
The model file names no subsystems; reactions are grouped by the subsystem or pathway that their identifiers have in BiGG, VMH, KEGG or MetaCyc, so a group may be only a fragment of its pathway.
The model names genes by KEGG entries, such as plh:VT85_08435. These are probably homologs, not this organism's own genes.

1. D-Chiro-Inositol:Nad+ Oxidoreductase, EC 1.1.1.18, 1.1.1.369
   (+)-chiro-inositol + NAD <-> (2R,3R,4S,5S,6R)-2,3,4,5,6-pentahydroxycyclohexanone + NADH + H+  (cytosol)
   Genes: plh:VT85_08435 or pdi:BDI_1154 or pjd:Pjdr2_1952 or tpi:TREPR_0408

2. scyllo-inositol:NADP+ oxidoreductase, EC 1.1.1.-, 1.1.1.371
   scyllo-Inositol + NADP <-> NADPH + H+ + 2-Inosose  (cytosol)
   Genes: fgi:OP10G_4641

3. 2,4,6/3,5-Pentahydroxycyclohexanone hydro-lyase, EC 4.2.1.44
   2-Inosose -> DKDI + H2O  (cytosol)
   Genes: micg:GJV80_00685 or tez:BKM78_09430

4. 1D-myo-Inositol 1-phosphate phosphohydrolase, EC 3.1.3.25
   Inositol 1-phosphate + H2O -> Phosphate + L-Inositol  (cytosol)
   Genes: eat:EAT1b_2794

5. 1D-myo-Inositol 4-phosphate phosphohydrolase, EC 3.1.3.25
   Inositol 4-phosphate + H2O -> Phosphate + L-Inositol  (cytosol)
   Genes: eat:EAT1b_2794

6. Inositol-1,3,4,5-Tetrakisphosphate 3-Phosphatase, EC 3.1.3.62
   Inositol 1,3,4,5-tetrakisphosphate + H2O <-> Ins(1,4,5)P3 + Phosphate  (cytosol)
   Genes: fmo:C4N19_07540